Pathway: Flagellar assembly - Enterobacter sp. R4-368
KEGG pathway enr02040
Organism: Enterobacter sp. R4-368 (Prokaryotes > Bacteria > Enterobacteria > Enterobacter)
Projected from a reference pathway through KEGG orthologs, so not all of it need apply to this organism.
Class: Cellular Processes > Cell motility

[Genes]
  fliE (H650_05465): flagellar hook-basal body protein FliE [K02408]
  H650_09140: hypothetical protein [K02408]
  fliF (H650_05470): flagellar MS-ring protein [K02409]
  fliF (H650_09135): flagellar MS-ring protein [K02409]
  fliG (H650_05475): flagellar motor switch protein FliG [K02410]
  fliG (H650_09130): flagellar motor switch protein FliG [K02410]
  fliH (H650_05480): flagellar assembly protein H [K02411]
  H650_09125: hypothetical protein [K02411]
  fliI (H650_05485): ATP synthase [K02412; EC 7.4.2.8]
  fliI (H650_09120): ATP synthase [K02412; EC 7.4.2.8]
  fliJ (H650_05490): flagellar biosynthesis chaperone [K02413]
  H650_09115: hypothetical protein [K02413]
  H650_05495: hypothetical protein [K02414]
  H650_09110: hypothetical protein [K02414]
  H650_05500: flagellar basal body protein FliL [K02415]
  H650_09105: hypothetical protein [K02415]
  fliM (H650_05505): flagellar motor switch protein FliM [K02416]
  fliM (H650_09100): flagellar motor switch protein FliM [K02416]
  fliN (H650_05510): flagellar motor switch protein FliN [K02417]
  fliN (H650_09095): flagellar motor switch protein FliN [K02417]
  H650_05515: flagellar biosynthesis protein FliO [K02418]
  H650_09090: hypothetical protein [K02418]
  fliP (H650_05520): flagellar biosynthesis protein FliP [K02419]
  H650_09085: flagellar biosynthesis protein FliP [K02419]
  fliQ (H650_05525): flagellar biosynthesis protein FliQ [K02420]
  H650_09080: flagellar biosynthesis protein FliQ [K02420]
  fliR (H650_05530): flagellar biosynthesis protein FliR [K02421]
  fliR (H650_09075): flagellar biosynthesis protein FliR [K02421]
  H650_05120: flagellar protein flhE [K03516]
  H650_09175: hypothetical protein [K03516]
  H650_15435: hypothetical protein [K03516]
  flhA (H650_05125): flagellar biosynthesis protein FlhA [K02400]
  flhA (H650_09170): flagellar biosynthesis protein FlhA [K02400]
  flhB (H650_05130): flagellar biosynthesis protein FlhB [K02401]
  flhB (H650_09165): flagellar biosynthesis protein FlhB [K02401]
  H650_09310: hypothetical protein [K02386]
  flgA (H650_24445): flagellar basal body P-ring biosynthesis protein FlgA [K02386]
  H650_09305: flagellar biosynthesis protein FlgB [K02387]
  H650_24450: flagellar biosynthesis protein FlgB [K02387]
  flgC (H650_09300): flagellar basal body rod protein FlgC [K02388]
  flgC (H650_24455): flagellar basal body rod protein FlgC [K02388]
  H650_09295: hypothetical protein [K02389]
  flgD (H650_24460): flagellar basal body rod modification protein [K02389]
  flgE (H650_09290): flagellar hook protein FlgE [K02390]
  flgE (H650_24465): flagellar hook protein FlgE [K02390]
  flgF (H650_09285): flagellar basal body rod protein FlgF [K02391]
  flgF (H650_24470): flagellar basal body rod protein FlgF [K02391]
  flgG (H650_09280): flagellar basal body rod protein FlgG [K02392]
  flgG (H650_24475): flagellar basal body rod protein FlgG [K02392]
  flgH (H650_09275): flagellar basal body L-ring protein [K02393]
  flgH (H650_24480): flagellar basal body L-ring protein [K02393]
  flgI (H650_09270): flagellar basal body P-ring protein [K02394]
  flgI (H650_24485): flagellar basal body P-ring protein [K02394]
  flgJ (H650_09265): flagellar rod assembly protein FlgJ [K02395]
  flgJ (H650_24490): flagellar rod assembly protein FlgJ [K02395]
  H650_09260: flagellar hook-associated protein FlgK [K02396]
  flgK (H650_24495): flagellar hook-associated protein FlgK [K02396]
  H650_09255: flagellin [K02397]
  flgL (H650_24500): flagellar hook-associated protein FlgL [K02397]
  H650_04315: flagellin [K02406]
  H650_05400: flagellin [K02406]
  H650_05405: flagellin [K02406]
  H650_05410: flagellin [K02406]
  H650_09205: flagellin [K02406]
  H650_23000: flagellin [K02406]
  H650_05415: flagellar cap protein FliD [K02407]
  H650_09200: flagellar cap protein [K02407]
  fliS (H650_05420): flagellar biosynthesis protein FliS [K02422]
  fliS (H650_09195): flagellar biosynthesis protein FliS [K02422]
  H650_05425: flagellar assembly protein FliT [K02423]
  H650_09190: hypothetical protein [K02423]
  H650_05210: flagellar motor protein MotA [K02556]
  H650_09230: flagellar motor protein MotA [K02556]
  motB (H650_05205): flagellar motor protein MotB [K02557]
  H650_09225: hypothetical protein [K02557]
  H650_09315: hypothetical protein [K02398]
  H650_24440: anti-sigma28 factor FlgM [K02398]
  H650_09320: hypothetical protein [K02399]
  H650_24435: flagella synthesis chaperone protein FlgN [K02399]
  H650_05355: cystine transporter subunit [K02424]
  H650_16965: amino acid ABC transporter substrate-binding protein [K02424]
  H650_05360: flagellar biosynthesis protein FliZ [K02425]
  H650_11750: RNA polymerase sigma factor RpoD [K03086]
  H650_05220: hypothetical protein [K02403]
  H650_09060: transcriptional activator FlhD [K02403]
  H650_09240: transcriptional activator FlhD [K02403]
  H650_05215: AraC family transcriptional regulator [K02402]
  H650_09065: hypothetical protein [K02402]
  H650_09235: AraC family transcriptional regulator [K02402]
  H650_12545: RNA polymerase factor sigma-54 [K03092]
  fliA (H650_05365): flagellar biosynthesis sigma factor [K02405]
  fliA (H650_09245): flagellar biosynthesis sigma factor [K02405]
  H650_18530: hypothetical protein [K02405]
